One subsystem of Eubacterium_SEED_model (itsamit/BovineGut), a genome-scale metabolic model of an organism or community that the file does not name: 3 reactions and 2 genes.
The model file names no subsystems; reactions are grouped by the subsystem or pathway that their identifiers have in BiGG, VMH, KEGG or MetaCyc, so a group may be only a fragment of its pathway.

1. trans-2-Methyl-5-isopropylhexa-2,5-dienal dehydrogenase, EC 1.2.1.-
   H2O + NAD + trans-2-Methyl-5-isopropylhexa-2,5-dienal <=> NADH + 2 H+ + trans-2-Methyl-5-isopropylhexa-2,5-dienoic acid  (cytosol_0)
   Genes: fig|6666666.1032887.peg.18

2. cis-2-Methyl-5-isopropylhexa-2,5-dienal dehydrogenase, EC 1.2.1.-
   H2O + NAD + cis-2-Methyl-5-isopropylhexa-2,5-dienal <=> NADH + 2 H+ + cis-2-Methyl-5-isopropylhexa-2,5-dienoic acid  (cytosol_0)
   Genes: fig|6666666.1032887.peg.18

3. rxn04238, EC 3.7.1.-
   H2O + 4-Isopropenyl-2-oxy-cyclohexanecarboxyl-CoA <=> H+ + 3-Isopropenylpimelyl-CoA  (cytosol_0)
   Genes: fig|6666666.1032887.peg.2174

Subsystem: Limonene and pinene degradation